O-Antigen nucleotide sugar biosynthesis - Diaphorobacter sp. JS3050
KEGG pathway dij00541
Organism: Diaphorobacter sp. JS3050 (Prokaryotes > Bacteria > Betaproteobacteria > Diaphorobacter)
Projected from a reference pathway through KEGG orthologs, so not all of it need apply to this organism.
Only part of this genome's gene assignments is listed here.
Class: Metabolism > Glycan biosynthesis and metabolism

dTDP-L-Rha biosynthesis, Glc-1P => dTDP-L-Rha (module M00793, complete in this genome)
(1) D-Glucose 1-phosphate => dTDP-glucose. dTTP + D-Glucose 1-phosphate <=> Diphosphate + dTDP-glucose (R02328, EC 2.7.7.24). Catalysed by glucose-1-phosphate thymidylyltransferase: rfbA (HND92_03135).
(2) dTDP-glucose => dTDP-4-oxo-6-deoxy-D-glucose. dTDP-glucose <=> dTDP-4-oxo-6-deoxy-D-glucose + H2O (R06513, EC 4.2.1.46). Catalysed by dTDP-glucose 4,6-dehydratase: rfbB (HND92_03125).
(3) dTDP-4-oxo-6-deoxy-D-glucose <=> dTDP-4-dehydro-beta-L-rhamnose (R06514, EC 5.1.3.13). Catalysed by dTDP-4-dehydrorhamnose 3,5-epimerase: rfbC (HND92_03140).
(4) dTDP-4-dehydro-beta-L-rhamnose => dTDP-L-rhamnose. dTDP-L-rhamnose + NADP+ <=> dTDP-4-dehydro-beta-L-rhamnose + NADPH + H+ (R02777, EC 1.1.1.133). Catalysed by dTDP-4-dehydrorhamnose reductase: rfbD (HND92_03130).

CMP-KDO biosynthesis, ribulose-5P => CMP-KDO (module M00063, complete in this genome)
(1) D-Ribulose 5-phosphate <=> D-Arabinose 5-phosphate. Reaction R01530.
(2) D-Arabinose 5-phosphate => 3-Deoxy-D-manno-octulosonate 8-phosphate. 3-Deoxy-D-manno-octulosonate 8-phosphate + Orthophosphate <=> Phosphoenolpyruvate + D-Arabinose 5-phosphate + H2O (R03254, EC 2.5.1.55). Catalysed by 2-dehydro-3-deoxyphosphooctonate aldolase (KDO 8-P synthase): kdsA (HND92_05895).
(3) 3-Deoxy-D-manno-octulosonate 8-phosphate => 3-Deoxy-D-manno-octulosonate. 3-Deoxy-D-manno-octulosonate 8-phosphate + H2O <=> 3-Deoxy-D-manno-octulosonate + Orthophosphate (R03350, EC 3.1.3.45). Catalysed by 3-deoxy-D-manno-octulosonate 8-phosphate phosphatase (KDO 8-P phosphatase): HND92_18830.
(4) 3-Deoxy-D-manno-octulosonate => CMP-3-deoxy-D-manno-octulosonate. CTP + 3-Deoxy-D-manno-octulosonate <=> Diphosphate + CMP-3-deoxy-D-manno-octulosonate (R03351, EC 2.7.7.38). Catalysed by 3-deoxy-manno-octulosonate cytidylyltransferase (CMP-KDO synthetase): kdsB (HND92_08565).

Further reactions
D-glycero-beta-D-manno-Heptose 1,7-bisphosphate => D-glycero-beta-D-manno-Heptose 1-phosphate. D-glycero-beta-D-manno-Heptose 1,7-bisphosphate + H2O <=> D-glycero-beta-D-manno-Heptose 1-phosphate + Orthophosphate (R05647, EC 3.1.3.82). Catalysed by D-glycero-D-manno-heptose 1,7-bisphosphate phosphatase: gmhB (HND92_03085).
D-glycero-alpha-D-manno-Heptose 1,7-bisphosphate => D-glycero-alpha-D-manno-Heptose 1-phosphate. D-glycero-alpha-D-manno-Heptose 1,7-bisphosphate + H2O <=> D-glycero-alpha-D-manno-Heptose 1-phosphate + Orthophosphate (R09771, EC 3.1.3.83). Catalysed by D-glycero-D-manno-heptose 1,7-bisphosphate phosphatase: gmhB.
D-Glucose 1-phosphate <=> UDP-glucose. UTP + D-Glucose 1-phosphate <=> Diphosphate + UDP-glucose (R00289, EC 2.7.7.9). Catalysed by UTP--glucose-1-phosphate uridylyltransferase: galU (HND92_12985).
N-Acetyl-alpha-D-glucosamine 1-phosphate => UDP-N-acetyl-alpha-D-glucosamine. UTP + N-Acetyl-alpha-D-glucosamine 1-phosphate <=> Diphosphate + UDP-N-acetyl-alpha-D-glucosamine (R00416, EC 2.7.7.23). Catalysed by bifunctional UDP-N-acetylglucosamine pyrophosphorylase / glucosamine-1-phosphate N-acetyltransferase: glmU (HND92_04415).

Modules complete in this genome
CMP-KDO biosynthesis, ribulose-5P => CMP-KDO (M00063)
dTDP-L-Rha biosynthesis, Glc-1P => dTDP-L-Rha (M00793)
